Reactions with no subsystem in Saccharomyces cerevisiae S288C (part 4 of 5)
Subsystem of ecYeast7_proteomics (DD-DeCaF/model), a genome-scale metabolic model of Saccharomyces cerevisiae S288C. It holds 1303 reactions and 10 genes.

768. r_0439No1
   pmet_r_0439 [cytoplasm] + 2.52525e-06 prot_P00127 [cytoplasm] + 2.52525e-06 prot_P00128 [cytoplasm] + 2.52525e-06 prot_P00163 [cytoplasm] + 2.52525e-06 prot_P07143 [endoplasmic reticulum membrane] + 2.52525e-06 prot_P07256 [cytoplasm] + 2.52525e-06 prot_P07257 [endoplasmic reticulum membrane] + 2.52525e-06 prot_P08067 [cytoplasm] + 2.52525e-06 prot_P08525 [endoplasmic reticulum membrane] + 2.52525e-06 prot_P22289 [endoplasmic reticulum membrane] + 2.52525e-06 prot_P37299 [endoplasmic reticulum membrane] → 2 ferrocytochrome c [mitochondrion] + 2.532 H+ [cytoplasm] + ubiquinone-6 [mitochondrion]

769. r_0439No2
   pmet_r_0439 [cytoplasm] + 2.52525e-06 prot_P00127 [cytoplasm] + 2.52525e-06 prot_P00128 [cytoplasm] + 2.52525e-06 prot_P00163 [cytoplasm] + 2.52525e-06 prot_P07143 [endoplasmic reticulum membrane] + 2.52525e-06 prot_P07256 [cytoplasm] + 2.52525e-06 prot_P07257 [endoplasmic reticulum membrane] + 2.52525e-06 prot_P08067 [cytoplasm] + 2.52525e-06 prot_P08525 [endoplasmic reticulum membrane] + 2.52525e-06 prot_P22289 [endoplasmic reticulum membrane] + 2.52525e-06 prot_P37299 [endoplasmic reticulum membrane] → 2 ferrocytochrome c [mitochondrion] + 2.532 H+ [cytoplasm] + ubiquinone-6 [mitochondrion]

770. r_0497No1
   8.41751e-05 prot_Q02979 + H2O + sn-glycero-3-phosphocholine → choline + glycerol 3-phosphate + H+  (cytoplasm)

771. r_0501No1
   3.08985e-07 prot_P09624 [cytoplasm] + 3.08985e-07 prot_P39726 [cytoplasm] + 3.08985e-07 prot_P48015 [cytoplasm] + 3.08985e-07 prot_P49095 [cytoplasm] + L-glycine [mitochondrion] + NAD [mitochondrion] + THF [mitochondrion] → 5,10-methylenetetrahydrofolate [mitochondrion] + ammonium [mitochondrion] + CO2 [mitochondrion] + NADH [mitochondrion]

772. r_0504No1
   4.28009e-07 prot_P09624 [cytoplasm] + 4.28009e-07 prot_P39726 [cytoplasm] + 4.28009e-07 prot_P48015 [cytoplasm] + 4.28009e-07 prot_P49095 [cytoplasm] + H+ [mitochondrion] + L-glycine [mitochondrion] + lipoamide [mitochondrion] → CO2 [mitochondrion] + S(8)-aminomethyldihydrolipoamide [mitochondrion]

773. r_0509No1
   3.08985e-07 prot_P09624 [cytoplasm] + 3.08985e-07 prot_P39726 [cytoplasm] + 3.08985e-07 prot_P48015 [cytoplasm] + 3.08985e-07 prot_P49095 [cytoplasm] + S(8)-aminomethyldihydrolipoamide [mitochondrion] + THF [mitochondrion] → 5,10-methylenetetrahydrofolate [mitochondrion] + ammonium [mitochondrion] + dihydrolipoamide [mitochondrion]

774. r_0524No1
   0.0793651 prot_P51601 + GTP + H2O → 7,8-dihydroneopterin 3'-triphosphate + formate + H+  (cytoplasm)

775. dihydroneopterin triphosphate pyrophosphatase
   7,8-dihydroneopterin 3'-triphosphate + H2O → 7,8-dihydroneopterin 3'-phosphate + diphosphate + H+  (cytoplasm)

776. r_0188No1
   9.25926e-05 prot_P11491 + 7,8-dihydroneopterin 3'-triphosphate + 3 H2O → 7,8-dihydroneopterin + 2 H+ + 3 phosphate  (cytoplasm)

777. r_0525No1
   6.43004e-07 prot_P38066 + GTP + 3 H2O → 2,5-diamino-4-hydroxy-6-(5-phosphoribosylamino)pyrimidine + diphosphate + formate + 2 H+  (cytoplasm)

778. r_0015No1
   8.57339e-10 prot_P33312 + 2,5-diamino-4-hydroxy-6-(5-phosphoribosylamino)pyrimidine + H+ + NADPH → 2,5-diamino-6-(5-phosphono)ribitylamino-4(3H)-pyrimidinone + NADP(+)  (cytoplasm)

779. arm_r_0533
   ATP + D-fructose → pmet_r_0533  (cytoplasm)

780. r_0533No1
   pmet_r_0533 + 1.01379e-06 prot_P04806 → ADP + D-fructose 6-phosphate + H+  (cytoplasm)

781. r_0533No2
   pmet_r_0533 + 2.19241e-06 prot_P04807 → ADP + D-fructose 6-phosphate + H+  (cytoplasm)

782. arm_r_0535
   ATP + D-mannose → pmet_r_0535  (cytoplasm)

783. r_0535No1
   pmet_r_0535 + 1.01379e-06 prot_P04806 → ADP + D-mannose 6-phosphate + H+  (cytoplasm)

784. r_0535No2
   pmet_r_0535 + 2.19241e-06 prot_P04807 → ADP + D-mannose 6-phosphate + H+  (cytoplasm)

785. r_0546No1
   1.23019e-05 prot_P31116 + H+ + L-aspartate 4-semialdehyde + NADH → L-homoserine + NAD  (cytoplasm)

786. r_0548No1
   6.80828e-06 prot_P17423 + ATP + L-homoserine → ADP + H+ + O-phospho-L-homoserine  (cytoplasm)

787. r_0547No1
   1.23019e-05 prot_P31116 + H+ + L-aspartate 4-semialdehyde + NADPH → L-homoserine + NADP(+)  (cytoplasm)

788. r_0568No1
   1.06838e-06 prot_P00817 + diphosphate + H2O → H+ + 2 phosphate  (cytoplasm)

789. r_0669No1
   3.54761e-06 prot_P06168 + (S)-2-acetyl-2-hydroxybutanoate + H+ + NADPH → (2R,3R)-2,3-dihydroxy-3-methylpentanoate + NADP(+)  (mitochondrion)

790. r_0679No1
   3.12602e-07 prot_P38986 + H2O + L-asparagine → ammonium + L-aspartate  (cytoplasm)

791. r_0687No1
   6.94444e-08 prot_P32263 + 1-pyrroline-3-hydroxy-5-carboxylic acid + 2 H+ + NADPH → L-proline + NADP(+)  (cytoplasm)

792. r_0698No1
   7.69468e-07 prot_Q6Q547 + (S)-2,3-epoxysqualene → lanosterol  (cytoplasm)

793. r_0317No1
   8.82768e-06 prot_P16603 [cell envelope] + 8.82768e-06 prot_Q07074 [cell envelope] + 2 H+ [cytoplasm] + lanosterol [cytoplasm] + 3 NADPH [cytoplasm] + 3 oxygen [cytoplasm] → 4,4-dimethyl-5alpha-cholesta-8,14,24-trien-3beta-ol [cytoplasm] + formate [cytoplasm] + 4 H2O [cytoplasm] + 3 NADP(+) [cytoplasm]

794. arm_r_0765
   ATP + NAD → pmet_r_0765  (cytoplasm)

795. r_0765No1
   pmet_r_0765 + 0.000330688 prot_P32622 → ADP + H+ + NADP(+)  (cytoplasm)

796. r_0765No2
   pmet_r_0765 + 6.96185e-07 prot_P21373 → ADP + H+ + NADP(+)  (cytoplasm)

797. arm_r_0771
   ATP + NADH → pmet_r_0771  (cytoplasm)

798. r_0771No1
   pmet_r_0771 + 1.72533e-05 prot_P32622 → ADP + H+ + NADPH  (cytoplasm)

799. r_0771No2
   pmet_r_0771 + 6.96185e-07 prot_P21373 → ADP + H+ + NADPH  (cytoplasm)

800. r_0781No1
   7.30994e-05 prot_P53184 + H2O + nicotinamide → ammonium + nicotinate  (cytoplasm)

801. r_0799No1
   2.08855e-05 prot_P36010 + ATP + dTDP → ADP + dTTP  (cytoplasm)

802. r_0800No1
   1.33227e-07 prot_P36010 + ATP + GDP → ADP + GTP  (cytoplasm)

803. r_0811No1
   1.33227e-07 prot_P36010 + ATP + UDP → ADP + UTP  (cytoplasm)

804. r_0816No1
   6.45995e-08 prot_P05150 + carbamoyl phosphate + ornithine → H+ + L-citrulline + phosphate  (cytoplasm)

805. r_0910No1
   7.93651e-06 prot_P00815 + 5-phosphoribosyl-ATP + H2O → 1-(5-phosphoribosyl)-5'-AMP + diphosphate + H+  (cytoplasm)

806. r_0909No1
   7.93651e-06 prot_P00815 + 1-(5-phosphoribosyl)-5'-AMP + H2O → 1-(5-phospho-D-ribosyl)-5-[(5-phospho-D-ribosylamino)methylideneamino]imidazole-4-carboxamide  (cytoplasm)

807. r_0007No1
   8.68056e-06 prot_A0A023PXM7 + 1-(5-phospho-D-ribosyl)-5-[(5-phospho-D-ribosylamino)methylideneamino]imidazole-4-carboxamide → 5-[(5-phospho-1-deoxy-D-ribulos-1-ylamino)methylideneamino]-1-(5-phospho-D-ribosyl)imidazole-4-carboxamide  (cytoplasm)

808. r_0935No1
   1.72533e-05 prot_P05373 + 2 5-aminolevulinate → H+ + 2 H2O + porphobilinogen  (cytoplasm)

809. r_0557No1
   0.00444444 prot_P28789 + H2O + 4 porphobilinogen → 4 ammonium + preuroporphyrinogen  (cytoplasm)

810. r_1083No1
   5.55556e-07 prot_P06174 + preuroporphyrinogen → H2O + uroporphyrinogen III  (cytoplasm)

811. r_1081No1
   0.000876271 prot_P32347 + 4 H+ + uroporphyrinogen III → 4 CO2 + coproporphyrinogen III  (cytoplasm)

812. r_0956No1
   0.000396825 prot_P38075 + oxygen + pyridoxine → hydrogen peroxide + pyridoxal  (cytoplasm)

813. pyridoxal kinase
   ATP + pyridoxal → ADP + H+ + pyridoxal 5'-phosphate  (cytoplasm)

814. r_0955_REVNo1
   8.41751e-06 prot_P38075 + hydrogen peroxide + pyridoxal 5'-phosphate → oxygen + pyridoxine 5'-phosphate  (cytoplasm)

815. r_0955No1
   0.000396825 prot_P38075 + oxygen + pyridoxine 5'-phosphate → hydrogen peroxide + pyridoxal 5'-phosphate  (cytoplasm)

816. r_0953No1
   0.000396825 prot_P38075 + ammonium + 2 H2O + 0.5 oxygen + pyridoxal → 2 hydrogen peroxide + pyridoxamine  (cytoplasm)

817. pyridoxamine kinase
   ATP + pyridoxamine → ADP + H+ + pyridoxamine 5'-phosphate  (cytoplasm)

818. pyridoxamine phosphatase
   H2O + pyridoxamine 5'-phosphate → phosphate + pyridoxamine  (cytoplasm)

819. r_0954No1
   0.00269687 prot_P38075 + H2O + oxygen + pyridoxamine 5'-phosphate → ammonium + hydrogen peroxide + pyridoxal 5'-phosphate  (cytoplasm)

820. r_0961No1
   5.71559e-07 prot_P09624 [cytoplasm] + 5.71559e-07 prot_P12695 [cytoplasm] + 5.71559e-07 prot_P16387 [cytoplasm] + 5.71559e-07 prot_P16451 [cytoplasm] + 5.71559e-07 prot_P32473 [cytoplasm] + CoA [mitochondrion] + NAD [mitochondrion] + pyruvate [mitochondrion] → acetyl-CoA [mitochondrion] + CO2 [mitochondrion] + NADH [mitochondrion]

821. acetyl-CoA ACP transacylase
   acetyl-CoA + ACP1 → acetyl-ACP + CoA  (mitochondrion)
   Genes: ACP1 [YKL192C]

822. acetyl-CoA ACP transacylase (reversible)
   acetyl-ACP + CoA → acetyl-CoA + ACP1  (mitochondrion)
   Genes: ACP1 [YKL192C]

823. r_0111No1
   0.000213675 prot_P32316 + acetyl-CoA + H2O → acetate + CoA + H+  (mitochondrion)

824. r_4039No1
   1.46199e-06 prot_P32316 + acetate + succinyl-CoA → acetyl-CoA + succinate  (mitochondrion)

825. r_4039_REVNo1
   0.000213675 prot_P32316 + acetyl-CoA + succinate → acetate + succinyl-CoA  (mitochondrion)

826. r_0983No1
   0.000163399 prot_P53915 + ATP + nicotinamide ribose → ADP + H+ + NMN  (cytoplasm)

827. r_0783No1
   7.50751e-07 prot_Q06178 + ATP + H+ + NMN → diphosphate + NAD  (cytoplasm)

828. r_1012No1
   0.00016835 prot_P29704 + 2 farnesyl diphosphate + H+ + NADPH → 2 diphosphate + NADP(+) + squalene  (cytoplasm)

829. r_1025No1
   7.71605e-06 prot_P08536 + ATP + H+ + sulphate → 5'-adenylyl sulfate + diphosphate  (cytoplasm)

830. r_1040No1
   6.45995e-06 prot_P37303 + L-threonine → acetaldehyde + L-glycine  (cytoplasm)

831. arm_r_1051
   alpha,alpha-trehalose 6-phosphate + H2O → pmet_r_1051  (cytoplasm)

832. r_1093No1
   2.12044e-05 prot_P38715 + D-xylose + H+ + NADPH → NADP(+) + xylitol  (cytoplasm)

833. r_1092No1
   1.0506e-07 prot_Q07993 + NAD + xylitol → D-xylulose + H+ + NADH  (cytoplasm)

834. r_1094No1
   0.000434028 prot_P42826 + ATP + D-xylulose → ADP + D-xylulose 5-phosphate + H+  (cytoplasm)

835. arm_r_3184
   H2O + 1-phosphatidyl-1D-myo-inositol 3,5-bisphosphate (1-16:0, 2-16:1) → pmet_r_3184  (cytoplasm)

836. r_3184No1
   pmet_r_3184 + 2.52525e-05 prot_P50942 → phosphate + 1-phosphatidyl-1D-myo-inositol 3-phosphate (1-16:0, 2-16:1)  (cytoplasm)

837. arm_r_3120
   H2O + 1-phosphatidyl-1D-myo-inositol 3-phosphate (1-16:0, 2-16:1) → pmet_r_3120  (cytoplasm)

838. r_3120No1
   pmet_r_3120 + 3.33467e-07 prot_P47147 → phosphate + 1-phosphatidyl-1D-myo-inositol (1-16:0, 2-16:1)  (cytoplasm)

839. isa 1-phosphatidyl-1D-myo-inositol for PI (1-16:0, 2-16:1)
   1-phosphatidyl-1D-myo-inositol (1-16:0, 2-16:1) → 0.672131 1-phosphatidyl-1D-myo-inositol  (cytoplasm)

840. r_3120No2
   pmet_r_3120 + 2.52525e-05 prot_P50942 → phosphate + 1-phosphatidyl-1D-myo-inositol (1-16:0, 2-16:1)  (cytoplasm)

841. r_3120No3
   pmet_r_3120 + 2.52525e-05 prot_Q12271 → phosphate + 1-phosphatidyl-1D-myo-inositol (1-16:0, 2-16:1)  (cytoplasm)

842. r_3184No2
   pmet_r_3184 + 2.52525e-05 prot_Q12271 → phosphate + 1-phosphatidyl-1D-myo-inositol 3-phosphate (1-16:0, 2-16:1)  (cytoplasm)

843. arm_r_3185
   H2O + 1-phosphatidyl-1D-myo-inositol 3,5-bisphosphate (1-16:1, 2-16:1) → pmet_r_3185  (cytoplasm)

844. r_3185No1
   pmet_r_3185 + 2.52525e-05 prot_P50942 → phosphate + 1-phosphatidyl-1D-myo-inositol 3-phosphate (1-16:1, 2-16:1)  (cytoplasm)

845. arm_r_3121
   H2O + 1-phosphatidyl-1D-myo-inositol 3-phosphate (1-16:1, 2-16:1) → pmet_r_3121  (cytoplasm)

846. r_3121No1
   pmet_r_3121 + 3.33467e-07 prot_P47147 → phosphate + 1-phosphatidyl-1D-myo-inositol (1-16:1, 2-16:1)  (cytoplasm)

847. isa 1-phosphatidyl-1D-myo-inositol for PI (1-16:1, 2-16:1)
   1-phosphatidyl-1D-myo-inositol (1-16:1, 2-16:1) → 0.672131 1-phosphatidyl-1D-myo-inositol  (cytoplasm)

848. r_3121No2
   pmet_r_3121 + 2.52525e-05 prot_P50942 → phosphate + 1-phosphatidyl-1D-myo-inositol (1-16:1, 2-16:1)  (cytoplasm)

849. r_3121No3
   pmet_r_3121 + 2.52525e-05 prot_Q12271 → phosphate + 1-phosphatidyl-1D-myo-inositol (1-16:1, 2-16:1)  (cytoplasm)

850. r_3185No2
   pmet_r_3185 + 2.52525e-05 prot_Q12271 → phosphate + 1-phosphatidyl-1D-myo-inositol 3-phosphate (1-16:1, 2-16:1)  (cytoplasm)

851. arm_r_3186
   H2O + 1-phosphatidyl-1D-myo-inositol 3,5-bisphosphate (1-18:0, 2-16:1) → pmet_r_3186  (cytoplasm)

852. r_3186No1
   pmet_r_3186 + 2.52525e-05 prot_P50942 → phosphate + 1-phosphatidyl-1D-myo-inositol 3-phosphate (1-18:0, 2-16:1)  (cytoplasm)

853. arm_r_3122
   H2O + 1-phosphatidyl-1D-myo-inositol 3-phosphate (1-18:0, 2-16:1) → pmet_r_3122  (cytoplasm)

854. r_3122No1
   pmet_r_3122 + 3.33467e-07 prot_P47147 → phosphate + 1-phosphatidyl-1D-myo-inositol (1-18:0, 2-16:1)  (cytoplasm)

855. isa 1-phosphatidyl-1D-myo-inositol for PI (1-18:0, 2-16:1)
   1-phosphatidyl-1D-myo-inositol (1-18:0, 2-16:1) → 0.704918 1-phosphatidyl-1D-myo-inositol  (cytoplasm)

856. r_3122No2
   pmet_r_3122 + 2.52525e-05 prot_P50942 → phosphate + 1-phosphatidyl-1D-myo-inositol (1-18:0, 2-16:1)  (cytoplasm)

857. r_3122No3
   pmet_r_3122 + 2.52525e-05 prot_Q12271 → phosphate + 1-phosphatidyl-1D-myo-inositol (1-18:0, 2-16:1)  (cytoplasm)

858. r_3186No2
   pmet_r_3186 + 2.52525e-05 prot_Q12271 → phosphate + 1-phosphatidyl-1D-myo-inositol 3-phosphate (1-18:0, 2-16:1)  (cytoplasm)

859. arm_r_3187
   H2O + 1-phosphatidyl-1D-myo-inositol 3,5-bisphosphate (1-18:1, 2-16:1) → pmet_r_3187  (cytoplasm)

860. r_3187No1
   pmet_r_3187 + 2.52525e-05 prot_P50942 → phosphate + 1-phosphatidyl-1D-myo-inositol 3-phosphate (1-18:1, 2-16:1)  (cytoplasm)

861. arm_r_3123
   H2O + 1-phosphatidyl-1D-myo-inositol 3-phosphate (1-18:1, 2-16:1) → pmet_r_3123  (cytoplasm)

862. r_3123No1
   pmet_r_3123 + 3.33467e-07 prot_P47147 → phosphate + 1-phosphatidyl-1D-myo-inositol (1-18:1, 2-16:1)  (cytoplasm)

863. isa 1-phosphatidyl-1D-myo-inositol for PI (1-18:1, 2-16:1)
   1-phosphatidyl-1D-myo-inositol (1-18:1, 2-16:1) → 0.704918 1-phosphatidyl-1D-myo-inositol  (cytoplasm)

864. r_3123No2
   pmet_r_3123 + 2.52525e-05 prot_P50942 → phosphate + 1-phosphatidyl-1D-myo-inositol (1-18:1, 2-16:1)  (cytoplasm)

865. r_3123No3
   pmet_r_3123 + 2.52525e-05 prot_Q12271 → phosphate + 1-phosphatidyl-1D-myo-inositol (1-18:1, 2-16:1)  (cytoplasm)

866. r_3187No2
   pmet_r_3187 + 2.52525e-05 prot_Q12271 → phosphate + 1-phosphatidyl-1D-myo-inositol 3-phosphate (1-18:1, 2-16:1)  (cytoplasm)

867. arm_r_3188
   H2O + 1-phosphatidyl-1D-myo-inositol 3,5-bisphosphate (1-16:0, 2-18:1) → pmet_r_3188  (cytoplasm)

868. r_3188No1
   pmet_r_3188 + 2.52525e-05 prot_P50942 → phosphate + 1-phosphatidyl-1D-myo-inositol 3-phosphate (1-16:0, 2-18:1)  (cytoplasm)

869. arm_r_3124
   H2O + 1-phosphatidyl-1D-myo-inositol 3-phosphate (1-16:0, 2-18:1) → pmet_r_3124  (cytoplasm)

870. r_3124No1
   pmet_r_3124 + 3.33467e-07 prot_P47147 → phosphate + 1-phosphatidyl-1D-myo-inositol (1-16:0, 2-18:1)  (cytoplasm)

871. isa 1-phosphatidyl-1D-myo-inositol for PI (1-16:0, 2-18:1)
   1-phosphatidyl-1D-myo-inositol (1-16:0, 2-18:1) → 0.704918 1-phosphatidyl-1D-myo-inositol  (cytoplasm)

872. r_3124No2
   pmet_r_3124 + 2.52525e-05 prot_P50942 → phosphate + 1-phosphatidyl-1D-myo-inositol (1-16:0, 2-18:1)  (cytoplasm)

873. r_3124No3
   pmet_r_3124 + 2.52525e-05 prot_Q12271 → phosphate + 1-phosphatidyl-1D-myo-inositol (1-16:0, 2-18:1)  (cytoplasm)

874. r_3188No2
   pmet_r_3188 + 2.52525e-05 prot_Q12271 → phosphate + 1-phosphatidyl-1D-myo-inositol 3-phosphate (1-16:0, 2-18:1)  (cytoplasm)

875. arm_r_3189
   H2O + 1-phosphatidyl-1D-myo-inositol 3,5-bisphosphate (1-16:1, 2-18:1) → pmet_r_3189  (cytoplasm)

876. r_3189No1
   pmet_r_3189 + 2.52525e-05 prot_P50942 → phosphate + 1-phosphatidyl-1D-myo-inositol 3-phosphate (1-16:1, 2-18:1)  (cytoplasm)

877. arm_r_3125
   H2O + 1-phosphatidyl-1D-myo-inositol 3-phosphate (1-16:1, 2-18:1) → pmet_r_3125  (cytoplasm)

878. r_3125No1
   pmet_r_3125 + 3.33467e-07 prot_P47147 → phosphate + 1-phosphatidyl-1D-myo-inositol (1-16:1, 2-18:1)  (cytoplasm)

879. isa 1-phosphatidyl-1D-myo-inositol for PI (1-16:1, 2-18:1)
   1-phosphatidyl-1D-myo-inositol (1-16:1, 2-18:1) → 0.704918 1-phosphatidyl-1D-myo-inositol  (cytoplasm)

880. r_3125No2
   pmet_r_3125 + 2.52525e-05 prot_P50942 → phosphate + 1-phosphatidyl-1D-myo-inositol (1-16:1, 2-18:1)  (cytoplasm)

881. r_3125No3
   pmet_r_3125 + 2.52525e-05 prot_Q12271 → phosphate + 1-phosphatidyl-1D-myo-inositol (1-16:1, 2-18:1)  (cytoplasm)

882. r_3189No2
   pmet_r_3189 + 2.52525e-05 prot_Q12271 → phosphate + 1-phosphatidyl-1D-myo-inositol 3-phosphate (1-16:1, 2-18:1)  (cytoplasm)

883. arm_r_3190
   H2O + 1-phosphatidyl-1D-myo-inositol 3,5-bisphosphate (1-18:0, 2-18:1) → pmet_r_3190  (cytoplasm)

884. r_3190No1
   pmet_r_3190 + 2.52525e-05 prot_P50942 → phosphate + 1-phosphatidyl-1D-myo-inositol 3-phosphate (1-18:0, 2-18:1)  (cytoplasm)

885. arm_r_3126
   H2O + 1-phosphatidyl-1D-myo-inositol 3-phosphate (1-18:0, 2-18:1) → pmet_r_3126  (cytoplasm)

886. r_3126No1
   pmet_r_3126 + 3.33467e-07 prot_P47147 → phosphate + 1-phosphatidyl-1D-myo-inositol (1-18:0, 2-18:1)  (cytoplasm)

887. isa 1-phosphatidyl-1D-myo-inositol for PI (1-18:0, 2-18:1)
   1-phosphatidyl-1D-myo-inositol (1-18:0, 2-18:1) → 0.737705 1-phosphatidyl-1D-myo-inositol  (cytoplasm)

888. r_3126No2
   pmet_r_3126 + 2.52525e-05 prot_P50942 → phosphate + 1-phosphatidyl-1D-myo-inositol (1-18:0, 2-18:1)  (cytoplasm)

889. r_3126No3
   pmet_r_3126 + 2.52525e-05 prot_Q12271 → phosphate + 1-phosphatidyl-1D-myo-inositol (1-18:0, 2-18:1)  (cytoplasm)

890. r_3190No2
   pmet_r_3190 + 2.52525e-05 prot_Q12271 → phosphate + 1-phosphatidyl-1D-myo-inositol 3-phosphate (1-18:0, 2-18:1)  (cytoplasm)

891. arm_r_3191
   H2O + 1-phosphatidyl-1D-myo-inositol 3,5-bisphosphate (1-18:1, 2-18:1) → pmet_r_3191  (cytoplasm)

892. r_3191No1
   pmet_r_3191 + 2.52525e-05 prot_P50942 → phosphate + 1-phosphatidyl-1D-myo-inositol 3-phosphate (1-18:1, 2-18:1)  (cytoplasm)

893. arm_r_3127
   H2O + 1-phosphatidyl-1D-myo-inositol 3-phosphate (1-18:1, 2-18:1) → pmet_r_3127  (cytoplasm)

894. r_3127No1
   pmet_r_3127 + 3.33467e-07 prot_P47147 → phosphate + 1-phosphatidyl-1D-myo-inositol (1-18:1, 2-18:1)  (cytoplasm)

895. isa 1-phosphatidyl-1D-myo-inositol for PI (1-18:1, 2-18:1)
   1-phosphatidyl-1D-myo-inositol (1-18:1, 2-18:1) → 0.737705 1-phosphatidyl-1D-myo-inositol  (cytoplasm)

896. r_3127No2
   pmet_r_3127 + 2.52525e-05 prot_P50942 → phosphate + 1-phosphatidyl-1D-myo-inositol (1-18:1, 2-18:1)  (cytoplasm)

897. r_3127No3
   pmet_r_3127 + 2.52525e-05 prot_Q12271 → phosphate + 1-phosphatidyl-1D-myo-inositol (1-18:1, 2-18:1)  (cytoplasm)

898. r_3191No2
   pmet_r_3191 + 2.52525e-05 prot_Q12271 → phosphate + 1-phosphatidyl-1D-myo-inositol 3-phosphate (1-18:1, 2-18:1)  (cytoplasm)

899. arm_r_3200
   H2O + 1-phosphatidyl-1D-myo-inositol 4,5-bisphosphate (1-16:0, 2-16:1) → pmet_r_3200  (cytoplasm)

900. r_3200No1
   pmet_r_3200 + 2.52525e-05 prot_P40559 → phosphate + 1-phosphatidyl-1D-myo-inositol 4-phosphate (1-16:0, 2-16:1)  (cytoplasm)

901. arm_r_3152
   H2O + 1-phosphatidyl-1D-myo-inositol 4-phosphate (1-16:0, 2-16:1) → pmet_r_3152  (cytoplasm)

902. r_3152No1
   pmet_r_3152 + 2.52525e-05 prot_P50942 → phosphate + 1-phosphatidyl-1D-myo-inositol (1-16:0, 2-16:1)  (cytoplasm)

903. r_3152No2
   pmet_r_3152 + 2.52525e-05 prot_Q12271 → phosphate + 1-phosphatidyl-1D-myo-inositol (1-16:0, 2-16:1)  (cytoplasm)

904. r_3200No2
   pmet_r_3200 + 2.52525e-05 prot_P50942 → phosphate + 1-phosphatidyl-1D-myo-inositol 4-phosphate (1-16:0, 2-16:1)  (cytoplasm)

905. r_3200No3
   pmet_r_3200 + 2.52525e-05 prot_Q12271 → phosphate + 1-phosphatidyl-1D-myo-inositol 4-phosphate (1-16:0, 2-16:1)  (cytoplasm)

906. arm_r_3201
   H2O + 1-phosphatidyl-1D-myo-inositol 4,5-bisphosphate (1-16:1, 2-16:1) → pmet_r_3201  (cytoplasm)

907. r_3201No1
   pmet_r_3201 + 2.52525e-05 prot_P40559 → phosphate + 1-phosphatidyl-1D-myo-inositol 4-phosphate (1-16:1, 2-16:1)  (cytoplasm)

908. arm_r_3153
   H2O + 1-phosphatidyl-1D-myo-inositol 4-phosphate (1-16:1, 2-16:1) → pmet_r_3153  (cytoplasm)

909. r_3153No1
   pmet_r_3153 + 2.52525e-05 prot_P50942 → phosphate + 1-phosphatidyl-1D-myo-inositol (1-16:1, 2-16:1)  (cytoplasm)

910. r_3153No2
   pmet_r_3153 + 2.52525e-05 prot_Q12271 → phosphate + 1-phosphatidyl-1D-myo-inositol (1-16:1, 2-16:1)  (cytoplasm)

911. r_3201No2
   pmet_r_3201 + 2.52525e-05 prot_P50942 → phosphate + 1-phosphatidyl-1D-myo-inositol 4-phosphate (1-16:1, 2-16:1)  (cytoplasm)

912. r_3201No3
   pmet_r_3201 + 2.52525e-05 prot_Q12271 → phosphate + 1-phosphatidyl-1D-myo-inositol 4-phosphate (1-16:1, 2-16:1)  (cytoplasm)

913. arm_r_3202
   H2O + 1-phosphatidyl-1D-myo-inositol 4,5-bisphosphate (1-18:0, 2-16:1) → pmet_r_3202  (cytoplasm)

914. r_3202No1
   pmet_r_3202 + 2.52525e-05 prot_P40559 → phosphate + 1-phosphatidyl-1D-myo-inositol 4-phosphate (1-18:0, 2-16:1)  (cytoplasm)

915. arm_r_3154
   H2O + 1-phosphatidyl-1D-myo-inositol 4-phosphate (1-18:0, 2-16:1) → pmet_r_3154  (cytoplasm)

916. r_3154No1
   pmet_r_3154 + 2.52525e-05 prot_P50942 → phosphate + 1-phosphatidyl-1D-myo-inositol (1-18:0, 2-16:1)  (cytoplasm)

917. r_3154No2
   pmet_r_3154 + 2.52525e-05 prot_Q12271 → phosphate + 1-phosphatidyl-1D-myo-inositol (1-18:0, 2-16:1)  (cytoplasm)

918. r_3202No2
   pmet_r_3202 + 2.52525e-05 prot_P50942 → phosphate + 1-phosphatidyl-1D-myo-inositol 4-phosphate (1-18:0, 2-16:1)  (cytoplasm)

919. r_3202No3
   pmet_r_3202 + 2.52525e-05 prot_Q12271 → phosphate + 1-phosphatidyl-1D-myo-inositol 4-phosphate (1-18:0, 2-16:1)  (cytoplasm)

920. arm_r_3203
   H2O + 1-phosphatidyl-1D-myo-inositol 4,5-bisphosphate (1-18:1, 2-16:1) → pmet_r_3203  (cytoplasm)

921. r_3203No1
   pmet_r_3203 + 2.52525e-05 prot_P40559 → phosphate + 1-phosphatidyl-1D-myo-inositol 4-phosphate (1-18:1, 2-16:1)  (cytoplasm)

922. arm_r_3155
   H2O + 1-phosphatidyl-1D-myo-inositol 4-phosphate (1-18:1, 2-16:1) → pmet_r_3155  (cytoplasm)

923. r_3155No1
   pmet_r_3155 + 2.52525e-05 prot_P50942 → phosphate + 1-phosphatidyl-1D-myo-inositol (1-18:1, 2-16:1)  (cytoplasm)

924. r_3155No2
   pmet_r_3155 + 2.52525e-05 prot_Q12271 → phosphate + 1-phosphatidyl-1D-myo-inositol (1-18:1, 2-16:1)  (cytoplasm)

925. r_3203No2
   pmet_r_3203 + 2.52525e-05 prot_P50942 → phosphate + 1-phosphatidyl-1D-myo-inositol 4-phosphate (1-18:1, 2-16:1)  (cytoplasm)

926. r_3203No3
   pmet_r_3203 + 2.52525e-05 prot_Q12271 → phosphate + 1-phosphatidyl-1D-myo-inositol 4-phosphate (1-18:1, 2-16:1)  (cytoplasm)

927. arm_r_3204
   H2O + 1-phosphatidyl-1D-myo-inositol 4,5-bisphosphate (1-16:0, 2-18:1) → pmet_r_3204  (cytoplasm)

928. r_3204No1
   pmet_r_3204 + 2.52525e-05 prot_P40559 → phosphate + 1-phosphatidyl-1D-myo-inositol 4-phosphate (1-16:0, 2-18:1)  (cytoplasm)

929. arm_r_3156
   H2O + 1-phosphatidyl-1D-myo-inositol 4-phosphate (1-16:0, 2-18:1) → pmet_r_3156  (cytoplasm)

930. r_3156No1
   pmet_r_3156 + 2.52525e-05 prot_P50942 → phosphate + 1-phosphatidyl-1D-myo-inositol (1-16:0, 2-18:1)  (cytoplasm)

931. r_3156No2
   pmet_r_3156 + 2.52525e-05 prot_Q12271 → phosphate + 1-phosphatidyl-1D-myo-inositol (1-16:0, 2-18:1)  (cytoplasm)

932. r_3204No2
   pmet_r_3204 + 2.52525e-05 prot_P50942 → phosphate + 1-phosphatidyl-1D-myo-inositol 4-phosphate (1-16:0, 2-18:1)  (cytoplasm)

933. r_3204No3
   pmet_r_3204 + 2.52525e-05 prot_Q12271 → phosphate + 1-phosphatidyl-1D-myo-inositol 4-phosphate (1-16:0, 2-18:1)  (cytoplasm)

934. arm_r_3205
   H2O + 1-phosphatidyl-1D-myo-inositol 4,5-bisphosphate (1-16:1, 2-18:1) → pmet_r_3205  (cytoplasm)

935. r_3205No1
   pmet_r_3205 + 2.52525e-05 prot_P40559 → phosphate + 1-phosphatidyl-1D-myo-inositol 4-phosphate (1-16:1, 2-18:1)  (cytoplasm)

936. arm_r_3157
   H2O + 1-phosphatidyl-1D-myo-inositol 4-phosphate (1-16:1, 2-18:1) → pmet_r_3157  (cytoplasm)

937. r_3157No1
   pmet_r_3157 + 2.52525e-05 prot_P50942 → phosphate + 1-phosphatidyl-1D-myo-inositol (1-16:1, 2-18:1)  (cytoplasm)

938. r_3157No2
   pmet_r_3157 + 2.52525e-05 prot_Q12271 → phosphate + 1-phosphatidyl-1D-myo-inositol (1-16:1, 2-18:1)  (cytoplasm)

939. r_3205No2
   pmet_r_3205 + 2.52525e-05 prot_P50942 → phosphate + 1-phosphatidyl-1D-myo-inositol 4-phosphate (1-16:1, 2-18:1)  (cytoplasm)

940. r_3205No3
   pmet_r_3205 + 2.52525e-05 prot_Q12271 → phosphate + 1-phosphatidyl-1D-myo-inositol 4-phosphate (1-16:1, 2-18:1)  (cytoplasm)

941. arm_r_3206
   H2O + 1-phosphatidyl-1D-myo-inositol 4,5-bisphosphate (1-18:0, 2-18:1) → pmet_r_3206  (cytoplasm)

942. r_3206No1
   pmet_r_3206 + 2.52525e-05 prot_P40559 → phosphate + 1-phosphatidyl-1D-myo-inositol 4-phosphate (1-18:0, 2-18:1)  (cytoplasm)

943. arm_r_3158
   H2O + 1-phosphatidyl-1D-myo-inositol 4-phosphate (1-18:0, 2-18:1) → pmet_r_3158  (cytoplasm)

944. r_3158No1
   pmet_r_3158 + 2.52525e-05 prot_P50942 → phosphate + 1-phosphatidyl-1D-myo-inositol (1-18:0, 2-18:1)  (cytoplasm)

945. r_3158No2
   pmet_r_3158 + 2.52525e-05 prot_Q12271 → phosphate + 1-phosphatidyl-1D-myo-inositol (1-18:0, 2-18:1)  (cytoplasm)

946. r_3206No2
   pmet_r_3206 + 2.52525e-05 prot_P50942 → phosphate + 1-phosphatidyl-1D-myo-inositol 4-phosphate (1-18:0, 2-18:1)  (cytoplasm)

947. r_3206No3
   pmet_r_3206 + 2.52525e-05 prot_Q12271 → phosphate + 1-phosphatidyl-1D-myo-inositol 4-phosphate (1-18:0, 2-18:1)  (cytoplasm)

948. arm_r_3207
   H2O + 1-phosphatidyl-1D-myo-inositol 4,5-bisphosphate (1-18:1, 2-18:1) → pmet_r_3207  (cytoplasm)

949. r_3207No1
   pmet_r_3207 + 2.52525e-05 prot_P40559 → phosphate + 1-phosphatidyl-1D-myo-inositol 4-phosphate (1-18:1, 2-18:1)  (cytoplasm)

950. arm_r_3159
   H2O + 1-phosphatidyl-1D-myo-inositol 4-phosphate (1-18:1, 2-18:1) → pmet_r_3159  (cytoplasm)

951. r_3159No1
   pmet_r_3159 + 2.52525e-05 prot_P50942 → phosphate + 1-phosphatidyl-1D-myo-inositol (1-18:1, 2-18:1)  (cytoplasm)

952. r_3159No2
   pmet_r_3159 + 2.52525e-05 prot_Q12271 → phosphate + 1-phosphatidyl-1D-myo-inositol (1-18:1, 2-18:1)  (cytoplasm)

953. r_3207No2
   pmet_r_3207 + 2.52525e-05 prot_P50942 → phosphate + 1-phosphatidyl-1D-myo-inositol 4-phosphate (1-18:1, 2-18:1)  (cytoplasm)

954. r_3207No3
   pmet_r_3207 + 2.52525e-05 prot_Q12271 → phosphate + 1-phosphatidyl-1D-myo-inositol 4-phosphate (1-18:1, 2-18:1)  (cytoplasm)

955. arm_r_0073_REV
   2 H+ + myo-inositol hexakisphosphate + phosphate → pmet_r_0073_REV  (cytoplasm)

956. arm_r_0092_REV
   2 H+ + myo-inositol hexakisphosphate + phosphate → pmet_r_0092_REV  (cytoplasm)

957. draw_prot_A0A023PXM7
   14.1783 prot_pool → prot_A0A023PXM7  (cytoplasm)

958. draw_prot_O13525
   38.6268 prot_pool → prot_O13525  (cytoplasm)

959. r_0021No1
   1.60565e-06 prot_O13525 [cytoplasm] + 1.60565e-06 prot_P27680 [cytoplasm] + 1.60565e-06 prot_P27697 [mitochondrion] + 1.60565e-06 prot_P41735 [cytoplasm] + 1.60565e-06 prot_P49017 [mitochondrion] + 1.60565e-06 prot_P53318 [cytoplasm] + 1.60565e-06 prot_Q05779 [cytoplasm] + 2-hexaprenyl-6-methoxy-1,4-benzoquinone [mitochondrion] + S-adenosyl-L-methionine [mitochondrion] → 2-hexaprenyl-6-methoxy-3-methyl-1,4-benzoquinone [mitochondrion] + H+ [mitochondrion] + S-adenosyl-L-homocysteine [mitochondrion]

960. r_0963No1
   1.40292e-07 prot_O13525 [cytoplasm] + 1.40292e-07 prot_P27680 [cytoplasm] + 1.40292e-07 prot_P27697 [mitochondrion] + 1.40292e-07 prot_P41735 [cytoplasm] + 1.40292e-07 prot_P49017 [mitochondrion] + 1.40292e-07 prot_P53318 [cytoplasm] + 1.40292e-07 prot_Q05779 [cytoplasm] + 2-hexaprenyl-6-methoxy-3-methyl-1,4-benzoquinone [mitochondrion] + H+ [mitochondrion] + NADH [mitochondrion] + oxygen [mitochondrion] → 2-hexaprenyl-5-hydroxy-6-methoxy-3-methyl-1,4-benzoquinone [mitochondrion] + H2O [mitochondrion] + NAD [mitochondrion]

961. r_0532No1
   1.60565e-06 prot_O13525 [cytoplasm] + 1.60565e-06 prot_P27680 [cytoplasm] + 1.60565e-06 prot_P27697 [mitochondrion] + 1.60565e-06 prot_P41735 [cytoplasm] + 1.60565e-06 prot_P49017 [mitochondrion] + 1.60565e-06 prot_P53318 [cytoplasm] + 1.60565e-06 prot_Q05779 [cytoplasm] + 2-hexaprenyl-5-hydroxy-6-methoxy-3-methyl-1,4-benzoquinone [mitochondrion] + H+ [mitochondrion] + S-adenosyl-L-methionine [mitochondrion] → S-adenosyl-L-homocysteine [mitochondrion] + ubiquinol-6 [mitochondrion]

962. r_0022No1
   2.81436e-07 prot_O13525 [cytoplasm] + 2.81436e-07 prot_P27680 [cytoplasm] + 2.81436e-07 prot_P27697 [mitochondrion] + 2.81436e-07 prot_P41735 [cytoplasm] + 2.81436e-07 prot_P49017 [mitochondrion] + 2.81436e-07 prot_P53318 [cytoplasm] + 2.81436e-07 prot_Q05779 [cytoplasm] + 2-hexaprenyl-6-methoxyphenol [mitochondrion] + oxygen [mitochondrion] → 2-hexaprenyl-6-methoxy-1,4-benzoquinone [mitochondrion] + H2O [mitochondrion]

963. r_0985No1
   1.60565e-06 prot_O13525 [cytoplasm] + 1.60565e-06 prot_P27680 [cytoplasm] + 1.60565e-06 prot_P27697 [mitochondrion] + 1.60565e-06 prot_P41735 [cytoplasm] + 1.60565e-06 prot_P49017 [mitochondrion] + 1.60565e-06 prot_P53318 [cytoplasm] + 1.60565e-06 prot_Q05779 [cytoplasm] + 3-hexaprenyl-4,5-dihydroxybenzoic acid [mitochondrion] + S-adenosyl-L-methionine [mitochondrion] → 3-hexaprenyl-4-hydroxy-5-methoxybenzoic acid [mitochondrion] + H+ [mitochondrion] + S-adenosyl-L-homocysteine [mitochondrion]

964. 3-hexaprenyl-4-hydroxy-5-methoxybenzoate decarboxylase
   3-hexaprenyl-4-hydroxy-5-methoxybenzoic acid + H+ → 2-hexaprenyl-6-methoxyphenol + CO2  (mitochondrion)

965. draw_prot_P00045
   12.5321 prot_pool → prot_P00045  (cytoplasm)

966. draw_prot_P00330
   36.8487 prot_pool → prot_P00330  (cytoplasm)

967. draw_prot_P00331
   36.7315 prot_pool → prot_P00331  (cytoplasm)

968. draw_prot_P00424
   17.1403 prot_pool → prot_P00424  (cytoplasm)

969. draw_prot_P00724
   60.6384 prot_pool → prot_P00724  (cytoplasm)

970. draw_prot_P00912
   24.1442 prot_pool → prot_P00912  (cytoplasm)

971. r_0913No1
   4.02576e-06 prot_P00912 + N-(5-phospho-beta-D-ribosyl)anthranilate → 1-(2-carboxyphenylamino)-1-deoxy-D-ribulose 5-phosphate  (cytoplasm)

972. draw_prot_P04385
   57.9437 prot_pool → prot_P04385  (cytoplasm)

973. r_0458No1
   1.24564e-05 prot_P04385 + ATP + D-galactose → ADP + alpha-D-galactose 1-phosphate + H+  (cytoplasm)

974. draw_prot_P04397
   78.1942 prot_pool → prot_P04397  (cytoplasm)

975. draw_prot_P05374
   101.202 prot_pool → prot_P05374  (cytoplasm)

976. draw_prot_P05375
   23.15 prot_pool → prot_P05375  (cytoplasm)

977. draw_prot_P06174
   30.9112 prot_pool → prot_P06174  (cytoplasm)

978. draw_prot_P06197
   24.8234 prot_pool → prot_P06197  (cytoplasm)

979. draw_prot_P06208
   68.4082 prot_pool → prot_P06208  (cytoplasm)

980. draw_prot_P06700
   63.2613 prot_pool → prot_P06700  (cytoplasm)

981. draw_prot_P06773
   35.6457 prot_pool → prot_P06773  (cytoplasm)

982. draw_prot_P07236
   54.0914 prot_pool → prot_P07236  (cytoplasm)

983. draw_prot_P07250
   40.3526 prot_pool → prot_P07250  (cytoplasm)

984. draw_prot_P07262
   49.5693 prot_pool → prot_P07262  (cytoplasm)

985. draw_prot_P07263
   59.9519 prot_pool → prot_P07263  (cytoplasm)

986. draw_prot_P07806
   125.768 prot_pool → prot_P07806  (cytoplasm)

987. draw_prot_P08019
   61.4623 prot_pool → prot_P08019  (cytoplasm)

988. draw_prot_P08431
   42.3847 prot_pool → prot_P08431  (cytoplasm)

989. draw_prot_P08432
   52.2847 prot_pool → prot_P08432  (cytoplasm)

990. r_0817No1
   6.61376e-05 prot_P08432 + H+ + ornithine → CO2 + putrescine  (cytoplasm)

991. r_1001No1
   1.22369e-05 prot_Q12074 + putrescine + S-adenosylmethioninamine → 5'-S-methyl-5'-thioadenosine + H+ + spermidine  (cytoplasm)

992. r_1002No1
   8.68056e-06 prot_Q12455 + S-adenosylmethioninamine + spermidine → 5'-S-methyl-5'-thioadenosine + H+ + spermine  (cytoplasm)

993. r_0937No1
   7.12251e-06 prot_P50264 + H2O + oxygen + spermine → 3-aminopropanal + hydrogen peroxide + spermidine  (cytoplasm)

994. draw_prot_P08456
   30.8043 prot_pool → prot_P08456  (cytoplasm)

995. draw_prot_P09201
   38.2622 prot_pool → prot_P09201  (cytoplasm)